One subsystem of Recon3D_copy (cdanielmachado/fluxbound), a genome-scale metabolic model of Homo sapiens: 9 reactions and 100 genes (part 30 of 92).
The model file names no subsystems; reactions are grouped by the subsystem or pathway that their identifiers have in BiGG, VMH, KEGG or MetaCyc, so a group may be only a fragment of its pathway.

(continued) and DMAC2L and NSF and ATP5F1A and ATP5F1B and ATP5F1C and ATP5F1D and ATP5F1E and ATP5PB and ATP5MC3 and ATP5ME and ATP5PF and ATP5PO and ATP5MF) or (ATP5PD and ATP5MG and ATP5MGL and DMAC2L and NSF and ATP5F1A and ATP5F1B and ATP5F1C and ATP5F1D and ATP5F1E and ATP5PB and ATP5MC3 and ATP5ME and ATP5PF and ATP5PO and ATP5MF) or (ATP5PD and ATP5MG and ATP5MGL and DMAC2L and NSF and ATP5F1A and ATP5F1B and ATP5F1C and ATP5F1D and ATP5F1E and ATP5PB and ATP5MC3 and ATP5ME and ATP5PF and ATP5PO and ATP5MF) or (ATP5PD and ATP5MG and ATP5MGL and DMAC2L and NSF and ATP5F1A and ATP5F1B and ATP5F1C and ATP5F1D and ATP5F1E and ATP5PB and ATP5MC3 and ATP5ME and ATP5PF and ATP5PO and ATP5MF) or (ATP5PD and ATP5MG and ATP5MGL and DMAC2L and NSF and ATP5F1A and ATP5F1B and ATP5F1C and ATP5F1D and ATP5F1E and ATP5PB and ATP5MC3 and ATP5ME and ATP5PF and ATP5PO and ATP5MF) or (ATP5PD and ATP5MG and ATP5MGL and DMAC2L and NSF and ATP5F1A and ATP5F1B and ATP5F1C and ATP5F1D and ATP5F1E and ATP5PB and ATP5MC3 and ATP5ME and ATP5PF and ATP5PO and ATP5MF) or (ATP5PD and ATP5MG and ATP5MGL and DMAC2L and NSF and ATP5F1A and ATP5F1B and ATP5F1C and ATP5F1D and ATP5F1E and ATP5PB and ATP5MC3 and ATP5ME and ATP5PF and ATP5PO and ATP5MF) or (ATP5PD and ATP5MG and ATP5MGL and DMAC2L and NSF and ATP5F1A and ATP5F1B and ATP5F1C and ATP5F1D and ATP5F1E and ATP5PB and ATP5MC3 and ATP5ME and ATP5PF and ATP5PO and ATP5MF) or (ATP5PD and ATP5MG and ATP5MGL and DMAC2L and NSF and ATP5F1A and ATP5F1B and ATP5F1C and ATP5F1D and ATP5F1E and ATP5PB and ATP5MC3 and ATP5ME and ATP5PF and ATP5PO and ATP5MF) or (ATP5PD and ATP5MG and ATP5MGL and DMAC2L and NSF and ATP5F1A and ATP5F1B and ATP5F1C and ATP5F1D and ATP5F1E and ATP5PB and ATP5MC3 and ATP5ME and ATP5PF and ATP5PO and ATP5MF) or (ATP5PD and ATP5MG and ATP5MGL and DMAC2L and NSF and ATP5F1A and ATP5F1B and ATP5F1C and ATP5F1D and ATP5F1E and ATP5PB and ATP5MC3 and ATP5ME and ATP5PF and ATP5PO and ATP5MF) or (ATP5PD and ATP5MG and ATP5MGL and DMAC2L and NSF and ATP5F1A and ATP5F1B and ATP5F1C and ATP5F1D and ATP5F1E and ATP5PB and ATP5MC3 and ATP5ME and ATP5PF and ATP5PO and ATP5MF) or (ATP5PD and ATP5MG and ATP5MGL and DMAC2L and NSF and ATP5F1A and ATP5F1B and ATP5F1C and ATP5F1D and ATP5F1E and ATP5PB and ATP5MC3 and ATP5ME and ATP5PF and ATP5PO and ATP5MF) or (ATP5PD and ATP5MG and ATP5MGL and DMAC2L and NSF and ATP5F1A and ATP5F1B and ATP5F1C and ATP5F1D and ATP5F1E and ATP5PB and ATP5MC3 and ATP5ME and ATP5PF and ATP5PO and ATP5MF) or (ATP5PD and ATP5MG and ATP5MGL and DMAC2L and NSF and ATP5F1A and ATP5F1B and ATP5F1C and ATP5F1D and ATP5F1E and ATP5PB and ATP5MC3 and ATP5ME and ATP5PF and ATP5PO and ATP5MF) or (ATP5PD and ATP5MG and ATP5MGL and DMAC2L and NSF and ATP5F1A and ATP5F1B and ATP5F1C and ATP5F1D and ATP5F1E and ATP5PB and ATP5MC3 and ATP5ME and ATP5PF and ATP5PO and ATP5MF) or (ATP5PD and ATP5MG and ATP5MGL and DMAC2L and NSF and ATP5F1A and ATP5F1B and ATP5F1C and ATP5F1D and ATP5F1E and ATP5PB and ATP5MC3 and ATP5ME and ATP5PF and ATP5PO and ATP5MF) or (ATP5PD and ATP5MG and ATP5MGL and DMAC2L and NSF and ATP5F1A and ATP5F1B and ATP5F1C and ATP5F1D and ATP5F1E and ATP5PB and ATP5MC3 and ATP5ME and ATP5PF and ATP5PO and ATP5MF) or (ATP5PD and ATP5MG and ATP5MGL and DMAC2L and NSF and ATP5F1A and ATP5F1B and ATP5F1C and ATP5F1D and ATP5F1E and ATP5PB and ATP5MC3 and ATP5ME and ATP5PF and ATP5PO and ATP5MF) or (ATP5PD and ATP5MG and ATP5MGL and DMAC2L and NSF and ATP5F1A and ATP5F1B and ATP5F1C and ATP5F1D and ATP5F1E and ATP5PB and ATP5MC3 and ATP5ME and ATP5PF and ATP5PO and ATP5MF) or (ATP5PD and ATP5MG and ATP5MGL and DMAC2L and NSF and ATP5F1A and ATP5F1B and ATP5F1C and ATP5F1D and ATP5F1E and ATP5PB and ATP5MC3 and ATP5ME and ATP5PF and ATP5PO and ATP5MF) or (ATP5PD and ATP5MG and ATP5MGL and DMAC2L and NSF and ATP5F1A and ATP5F1B and ATP5F1C and ATP5F1D and ATP5F1E and ATP5PB and ATP5MC3 and ATP5ME and ATP5PF and ATP5PO and ATP5MF) or (ATP5PD and ATP5MG and ATP5MGL and DMAC2L and NSF and ATP5F1A and ATP5F1B and ATP5F1C and ATP5F1D and ATP5F1E and ATP5PB and ATP5MC3 and ATP5ME and ATP5PF and ATP5PO and ATP5MF) or (ATP5PD and ATP5MG and ATP5MGL and DMAC2L and NSF and ATP5F1A and ATP5F1B and ATP5F1C and ATP5F1D and ATP5F1E and ATP5PB and ATP5MC3 and ATP5ME and ATP5PF and ATP5PO and ATP5MF) or (ATP5PD and ATP5MG and ATP5MGL and DMAC2L and NSF and ATP5F1A and ATP5F1B and ATP5F1C and ATP5F1D and ATP5F1E and ATP5PB and ATP5MC3 and ATP5ME and ATP5PF and ATP5PO and ATP5MF) or (ATP5PD and ATP5MG and ATP5MGL and DMAC2L and NSF and ATP5F1A and ATP5F1B and ATP5F1C and ATP5F1D and ATP5F1E and ATP5PB and ATP5MC3 and ATP5ME and ATP5PF and ATP5PO and ATP5MF) or (ATP5PD and ATP5MG and ATP5MGL and DMAC2L and NSF and ATP5F1A and ATP5F1B and ATP5F1C and ATP5F1D and ATP5F1E and ATP5PB and ATP5MC3 and ATP5ME and ATP5PF and ATP5PO and ATP5MF) or (ATP5PD and ATP5MG and ATP5MGL and DMAC2L and NSF and ATP5F1A and ATP5F1B and ATP5F1C and ATP5F1D and ATP5F1E and ATP5PB and ATP5MC1 and ATP5ME and ATP5PF and ATP5PO and ATP5MF) or (ATP5PD and ATP5MG and ATP5MGL and DMAC2L and NSF and ATP5F1A and ATP5F1B and ATP5F1C and ATP5F1D and ATP5F1E and ATP5PB and ATP5MC1 and ATP5ME and ATP5PF and ATP5PO and ATP5MF) or (ATP5PD and ATP5MG and ATP5MGL and DMAC2L and NSF and ATP5F1A and ATP5F1B and ATP5F1C and ATP5F1D and ATP5F1E and ATP5PB and ATP5MC1 and ATP5ME and ATP5PF and ATP5PO and ATP5MF) or (ATP5PD and ATP5MG and ATP5MGL and DMAC2L and NSF and ATP5F1A and ATP5F1B and ATP5F1C and ATP5F1D and ATP5F1E and ATP5PB and ATP5MC1 and ATP5ME and ATP5PF and ATP5PO and ATP5MF) or (ATP5PD and ATP5MG and ATP5MGL and DMAC2L and NSF and ATP5F1A and ATP5F1B and ATP5F1C and ATP5F1D and ATP5F1E and ATP5PB and ATP5MC1 and ATP5ME and ATP5PF and ATP5PO and ATP5MF) or (ATP5PD and ATP5MG and ATP5MGL and DMAC2L and NSF and ATP5F1A and ATP5F1B and ATP5F1C and ATP5F1D and ATP5F1E and ATP5PB and ATP5MC1 and ATP5ME and ATP5PF and ATP5PO and ATP5MF) or (ATP5PD and ATP5MG and ATP5MGL and DMAC2L and NSF and ATP5F1A and ATP5F1B and ATP5F1C and ATP5F1D and ATP5F1E and ATP5PB and ATP5MC1 and ATP5ME and ATP5PF and ATP5PO and ATP5MF) or (ATP5PD and ATP5MG and ATP5MGL and DMAC2L and NSF and ATP5F1A and ATP5F1B and ATP5F1C and ATP5F1D and ATP5F1E and ATP5PB and ATP5MC1 and ATP5ME and ATP5PF and ATP5PO and ATP5MF) or (ATP5PD and ATP5MG and ATP5MGL and DMAC2L and NSF and ATP5F1A and ATP5F1B and ATP5F1C and ATP5F1D and ATP5F1E and ATP5PB and ATP5MC1 and ATP5ME and ATP5PF and ATP5PO and ATP5MF) or (ATP5PD and ATP5MG and ATP5MGL and DMAC2L and NSF and ATP5F1A and ATP5F1B and ATP5F1C and ATP5F1D and ATP5F1E and ATP5PB and ATP5MC1 and ATP5ME and ATP5PF and ATP5PO and ATP5MF) or (ATP5PD and ATP5MG and ATP5MGL and DMAC2L and NSF and ATP5F1A and ATP5F1B and ATP5F1C and ATP5F1D and ATP5F1E and ATP5PB and ATP5MC1 and ATP5ME and ATP5PF and ATP5PO and ATP5MF) or (ATP5PD and ATP5MG and ATP5MGL and DMAC2L and NSF and ATP5F1A and ATP5F1B and ATP5F1C and ATP5F1D and ATP5F1E and ATP5PB and ATP5MC1 and ATP5ME and ATP5PF and ATP5PO and ATP5MF) or (ATP5PD and ATP5MG and ATP5MGL and DMAC2L and NSF and ATP5F1A and ATP5F1B and ATP5F1C and ATP5F1D and ATP5F1E and ATP5PB and ATP5MC1 and ATP5ME and ATP5PF and ATP5PO and ATP5MF) or (ATP5PD and ATP5MG and ATP5MGL and DMAC2L and NSF and ATP5F1A and ATP5F1B and ATP5F1C and ATP5F1D and ATP5F1E and ATP5PB and ATP5MC1 and ATP5ME and ATP5PF and ATP5PO and ATP5MF) or (ATP5PD and ATP5MG and ATP5MGL and DMAC2L and NSF and ATP5F1A and ATP5F1B and ATP5F1C and ATP5F1D and ATP5F1E and ATP5PB and ATP5MC1 and ATP5ME and ATP5PF and ATP5PO and ATP5MF) or (ATP5PD and ATP5MG and ATP5MGL and DMAC2L and NSF and ATP5F1A and ATP5F1B and ATP5F1C and ATP5F1D and ATP5F1E and ATP5PB and ATP5MC1 and ATP5ME and ATP5PF and ATP5PO and ATP5MF) or (ATP5PD and ATP5MG and ATP5MGL and DMAC2L and NSF and ATP5F1A and ATP5F1B and ATP5F1C and ATP5F1D and ATP5F1E and ATP5PB and ATP5MC1 and ATP5ME and ATP5PF and ATP5PO and ATP5MF) or (ATP5PD and ATP5MG and ATP5MGL and DMAC2L and NSF and ATP5F1A and ATP5F1B and ATP5F1C and ATP5F1D and ATP5F1E and ATP5PB and ATP5MC1 and ATP5ME and ATP5PF and ATP5PO and ATP5MF) or (ATP5PD and ATP5MG and ATP5MGL and DMAC2L and NSF and ATP5F1A and ATP5F1B and ATP5F1C and ATP5F1D and ATP5F1E and ATP5PB and ATP5MC1 and ATP5ME and ATP5PF and ATP5PO and ATP5MF) or (ATP5PD and ATP5MG and ATP5MGL and DMAC2L and NSF and ATP5F1A and ATP5F1B and ATP5F1C and ATP5F1D and ATP5F1E and ATP5PB and ATP5MC1 and ATP5ME and ATP5PF and ATP5PO and ATP5MF) or (ATP5PD and ATP5MG and ATP5MGL and DMAC2L and NSF and ATP5F1A and ATP5F1B and ATP5F1C and ATP5F1D and ATP5F1E and ATP5PB and ATP5MC1 and ATP5ME and ATP5PF and ATP5PO and ATP5MF) or (ATP5PD and ATP5MG and ATP5MGL and DMAC2L and NSF and ATP5F1A and ATP5F1B and ATP5F1C and ATP5F1D and ATP5F1E and ATP5PB and ATP5MC1 and ATP5ME and ATP5PF and ATP5PO and ATP5MF) or (ATP5PD and ATP5MG and ATP5MGL and DMAC2L and NSF and ATP5F1A and ATP5F1B and ATP5F1C and ATP5F1D and ATP5F1E and ATP5PB and ATP5MC1 and ATP5ME and ATP5PF and ATP5PO and ATP5MF) or (ATP5PD and ATP5MG and ATP5MGL and DMAC2L and NSF and ATP5F1A and ATP5F1B and ATP5F1C and ATP5F1D and ATP5F1E and ATP5PB and ATP5MC1 and ATP5ME and ATP5PF and ATP5PO and ATP5MF) or (ATP5PD and ATP5MG and ATP5MGL and DMAC2L and NSF and ATP5F1A and ATP5F1B and ATP5F1C and ATP5F1D and ATP5F1E and ATP5PB and ATP5MC1 and ATP5ME and ATP5PF and ATP5PO and ATP5MF) or (ATP5PD and ATP5MG and ATP5MGL and DMAC2L and NSF and ATP5F1A and ATP5F1B and ATP5F1C and ATP5F1D and ATP5F1E and ATP5PB and ATP5MC1 and ATP5ME and ATP5PF and ATP5PO and ATP5MF) or (ATP5PD and ATP5MG and ATP5MGL and DMAC2L and NSF and ATP5F1A and ATP5F1B and ATP5F1C and ATP5F1D and ATP5F1E and ATP5PB and ATP5MC1 and ATP5ME and ATP5PF and ATP5PO and ATP5MF) or (ATP5PD and ATP5MG and ATP5MGL and DMAC2L and NSF and ATP5F1A and ATP5F1B and ATP5F1C and ATP5F1D and ATP5F1E and ATP5PB and ATP5MC1 and ATP5ME and ATP5PF and ATP5PO and ATP5MF) or (ATP5PD and ATP5MG and ATP5MGL and DMAC2L and NSF and ATP5F1A and ATP5F1B and ATP5F1C and ATP5F1D and ATP5F1E and ATP5PB and ATP5MC1 and ATP5ME and ATP5PF and ATP5PO and ATP5MF) or (ATP5PD and ATP5MG and ATP5MGL and DMAC2L and NSF and ATP5F1A and ATP5F1B and ATP5F1C and ATP5F1D and ATP5F1E and ATP5PB and ATP5MC1 and ATP5ME and ATP5PF and ATP5PO and ATP5MF) or (ATP5PD and ATP5MG and ATP5MGL and DMAC2L and NSF and ATP5F1A and ATP5F1B and ATP5F1C and ATP5F1D and ATP5F1E and ATP5PB and ATP5MC2 and ATP5ME and ATP5PF and ATP5PO and ATP5MF) or (ATP5PD and ATP5MG and ATP5MGL and DMAC2L and NSF and ATP5F1A and ATP5F1B and ATP5F1C and ATP5F1D and ATP5F1E and ATP5PB and ATP5MC2 and ATP5ME and ATP5PF and ATP5PO and ATP5MF) or (ATP5PD and ATP5MG and ATP5MGL and DMAC2L and NSF and ATP5F1A and ATP5F1B and ATP5F1C and ATP5F1D and ATP5F1E and ATP5PB and ATP5MC2 and ATP5ME and ATP5PF and ATP5PO and ATP5MF) or (ATP5PD and ATP5MG and ATP5MGL and DMAC2L and NSF and ATP5F1A and ATP5F1B and ATP5F1C and ATP5F1D and ATP5F1E and ATP5PB and ATP5MC2 and ATP5ME and ATP5PF and ATP5PO and ATP5MF) or (ATP5PD and ATP5MG and ATP5MGL and DMAC2L and NSF and ATP5F1A and ATP5F1B and ATP5F1C and ATP5F1D and ATP5F1E and ATP5PB and ATP5MC2 and ATP5ME and ATP5PF and ATP5PO and ATP5MF) or (ATP5PD and ATP5MG and ATP5MGL and DMAC2L and NSF and ATP5F1A and ATP5F1B and ATP5F1C and ATP5F1D and ATP5F1E and ATP5PB and ATP5MC2 and ATP5ME and ATP5PF and ATP5PO and ATP5MF) or (ATP5PD and ATP5MG and ATP5MGL and DMAC2L and NSF and ATP5F1A and ATP5F1B and ATP5F1C and ATP5F1D and ATP5F1E and ATP5PB and ATP5MC2 and ATP5ME and ATP5PF and ATP5PO and ATP5MF) or (ATP5PD and ATP5MG and ATP5MGL and DMAC2L and NSF and ATP5F1A and ATP5F1B and ATP5F1C and ATP5F1D and ATP5F1E and ATP5PB and ATP5MC2 and ATP5ME and ATP5PF and ATP5PO and ATP5MF) or (ATP5PD and ATP5MG and ATP5MGL and DMAC2L and NSF and ATP5F1A and ATP5F1B and ATP5F1C and ATP5F1D and ATP5F1E and ATP5PB and ATP5MC2 and ATP5ME and ATP5PF and ATP5PO and ATP5MF) or (ATP5PD and ATP5MG and ATP5MGL and DMAC2L and NSF and ATP5F1A and ATP5F1B and ATP5F1C and ATP5F1D and ATP5F1E and ATP5PB and ATP5MC2 and ATP5ME and ATP5PF and ATP5PO and ATP5MF) or (ATP5PD and ATP5MG and ATP5MGL and DMAC2L and NSF and ATP5F1A and ATP5F1B and ATP5F1C and ATP5F1D and ATP5F1E and ATP5PB and ATP5MC2 and ATP5ME and ATP5PF and ATP5PO and ATP5MF) or (ATP5PD and ATP5MG and ATP5MGL and DMAC2L and NSF and ATP5F1A and ATP5F1B and ATP5F1C and ATP5F1D and ATP5F1E and ATP5PB and ATP5MC2 and ATP5ME and ATP5PF and ATP5PO and ATP5MF) or (ATP5PD and ATP5MG and ATP5MGL and DMAC2L and NSF and ATP5F1A and ATP5F1B and ATP5F1C and ATP5F1D and ATP5F1E and ATP5PB and ATP5MC2 and ATP5ME and ATP5PF and ATP5PO and ATP5MF) or (ATP5PD and ATP5MG and ATP5MGL and DMAC2L and NSF and ATP5F1A and ATP5F1B and ATP5F1C and ATP5F1D and ATP5F1E and ATP5PB and ATP5MC2 and ATP5ME and ATP5PF and ATP5PO and ATP5MF) or (ATP5PD and ATP5MG and ATP5MGL and DMAC2L and NSF and ATP5F1A and ATP5F1B and ATP5F1C and ATP5F1D and ATP5F1E and ATP5PB and ATP5MC2 and ATP5ME and ATP5PF and ATP5PO and ATP5MF) or (ATP5PD and ATP5MG and ATP5MGL and DMAC2L and NSF and ATP5F1A and ATP5F1B and ATP5F1C and ATP5F1D and ATP5F1E and ATP5PB and ATP5MC2 and ATP5ME and ATP5PF and ATP5PO and ATP5MF) or (ATP5PD and ATP5MG and ATP5MGL and DMAC2L and NSF and ATP5F1A and ATP5F1B and ATP5F1C and ATP5F1D and ATP5F1E and ATP5PB and ATP5MC2 and ATP5ME and ATP5PF and ATP5PO and ATP5MF) or (ATP5PD and ATP5MG and ATP5MGL and DMAC2L and NSF and ATP5F1A and ATP5F1B and ATP5F1C and ATP5F1D and ATP5F1E and ATP5PB and ATP5MC2 and ATP5ME and ATP5PF and ATP5PO and ATP5MF) or (ATP5PD and ATP5MG and ATP5MGL and DMAC2L and NSF and ATP5F1A and ATP5F1B and ATP5F1C and ATP5F1D and ATP5F1E and ATP5PB and ATP5MC2 and ATP5ME and ATP5PF and ATP5PO and ATP5MF) or (ATP5PD and ATP5MG and ATP5MGL and DMAC2L and NSF and ATP5F1A and ATP5F1B and ATP5F1C and ATP5F1D and ATP5F1E and ATP5PB and ATP5MC2 and ATP5ME and ATP5PF and ATP5PO and ATP5MF) or (ATP5PD and ATP5MG and ATP5MGL and DMAC2L and NSF and ATP5F1A and ATP5F1B and ATP5F1C and ATP5F1D and ATP5F1E and ATP5PB and ATP5MC2 and ATP5ME and ATP5PF and ATP5PO and ATP5MF) or (ATP5PD and ATP5MG and ATP5MGL and DMAC2L and NSF and ATP5F1A and ATP5F1B and ATP5F1C and ATP5F1D and ATP5F1E and ATP5PB and ATP5MC2 and ATP5ME and ATP5PF and ATP5PO and ATP5MF) or (ATP5PD and ATP5MG and ATP5MGL and DMAC2L and NSF and ATP5F1A and ATP5F1B and ATP5F1C and ATP5F1D and ATP5F1E and ATP5PB and ATP5MC2 and ATP5ME and ATP5PF and ATP5PO and ATP5MF) or (ATP5PD and ATP5MG and ATP5MGL and DMAC2L and NSF and ATP5F1A and ATP5F1B and ATP5F1C and ATP5F1D and ATP5F1E and ATP5PB and ATP5MC2 and ATP5ME and ATP5PF and ATP5PO and ATP5MF) or (ATP5PD and ATP5MG and ATP5MGL and DMAC2L and NSF and ATP5F1A and ATP5F1B and ATP5F1C and ATP5F1D and ATP5F1E and ATP5PB and ATP5MC2 and ATP5ME and ATP5PF and ATP5PO and ATP5MF) or (ATP5PD and ATP5MG and ATP5MGL and DMAC2L and NSF and ATP5F1A and ATP5F1B and ATP5F1C and ATP5F1D and ATP5F1E and ATP5PB and ATP5MC2 and ATP5ME and ATP5PF and ATP5PO and ATP5MF) or (ATP5PD and ATP5MG and ATP5MGL and DMAC2L and NSF and ATP5F1A and ATP5F1B and ATP5F1C and ATP5F1D and ATP5F1E and ATP5PB and ATP5MC2 and ATP5ME and ATP5PF and ATP5PO and ATP5MF) or (ATP5PD and ATP5MG and ATP5MGL and DMAC2L and NSF and ATP5F1A and ATP5F1B and ATP5F1C and ATP5F1D and ATP5F1E and ATP5PB and ATP5MC2 and ATP5ME and ATP5PF and ATP5PO and ATP5MF) or (ATP5PD and ATP5MG and ATP5MGL and DMAC2L and NSF and ATP5F1A and ATP5F1B and ATP5F1C and ATP5F1D and ATP5F1E and ATP5PB and ATP5MC2 and ATP5ME and ATP5PF and ATP5PO and ATP5MF) or (ATP5PD and ATP5MG and ATP5MGL and DMAC2L and NSF and ATP5F1A and ATP5F1B and ATP5F1C and ATP5F1D and ATP5F1E and ATP5PB and ATP5MC2 and ATP5ME and ATP5PF and ATP5PO and ATP5MF) or (ATP5PD and ATP5MG and ATP5MGL and DMAC2L and NSF and ATP5F1A and ATP5F1B and ATP5F1C and ATP5F1D and ATP5F1E and ATP5PB and ATP5MC3 and ATP5ME and ATP5PF and ATP5PO and ATP5MF) or (ATP5PD and ATP5MG and ATP5MGL and DMAC2L and NSF and ATP5F1A and ATP5F1B and ATP5F1C and ATP5F1D and ATP5F1E and ATP5PB and ATP5MC3 and ATP5ME and ATP5PF and ATP5PO and ATP5MF) or (ATP5PD and ATP5MG and ATP5MGL and DMAC2L and NSF and ATP5F1A and ATP5F1B and ATP5F1C and ATP5F1D and ATP5F1E and ATP5PB and ATP5MC3 and ATP5ME and ATP5PF and ATP5PO and ATP5MF) or (ATP5PD and ATP5MG and ATP5MGL and DMAC2L and NSF and ATP5F1A and ATP5F1B and ATP5F1C and ATP5F1D and ATP5F1E and ATP5PB and ATP5MC3 and ATP5ME and ATP5PF and ATP5PO and ATP5MF) or (ATP5PD and ATP5MG and ATP5MGL and DMAC2L and NSF and ATP5F1A and ATP5F1B and ATP5F1C and ATP5F1D and ATP5F1E and ATP5PB and ATP5MC3 and ATP5ME and ATP5PF and ATP5PO and ATP5MF) or (ATP5PD and ATP5MG and ATP5MGL and DMAC2L and NSF and ATP5F1A and ATP5F1B and ATP5F1C and ATP5F1D and ATP5F1E and ATP5PB and ATP5MC3 and ATP5ME and ATP5PF and ATP5PO and ATP5MF) or (ATP5PD and ATP5MG and ATP5MGL and DMAC2L and NSF and ATP5F1A and ATP5F1B and ATP5F1C and ATP5F1D and ATP5F1E and ATP5PB and ATP5MC3 and ATP5ME and ATP5PF and ATP5PO and ATP5MF) or (ATP5PD and ATP5MG and ATP5MGL and DMAC2L and NSF and ATP5F1A and ATP5F1B and ATP5F1C and ATP5F1D and ATP5F1E and ATP5PB and ATP5MC3 and ATP5ME and ATP5PF and ATP5PO and ATP5MF) or (ATP5PD and ATP5MG and ATP5MGL and DMAC2L and NSF and ATP5F1A and ATP5F1B and ATP5F1C and ATP5F1D and ATP5F1E and ATP5PB and ATP5MC3 and ATP5ME and ATP5PF and ATP5PO and ATP5MF) or (ATP5PD and ATP5MG and ATP5MGL and DMAC2L and NSF and ATP5F1A and ATP5F1B and ATP5F1C and ATP5F1D and ATP5F1E and ATP5PB and ATP5MC3 and ATP5ME and ATP5PF and ATP5PO and ATP5MF) or (ATP5PD and ATP5MG and ATP5MGL and DMAC2L and NSF and ATP5F1A and ATP5F1B and ATP5F1C and ATP5F1D and ATP5F1E and ATP5PB and ATP5MC3 and ATP5ME and ATP5PF and ATP5PO and ATP5MF) or (ATP5PD and ATP5MG and ATP5MGL and DMAC2L and NSF and ATP5F1A and ATP5F1B and ATP5F1C and ATP5F1D and ATP5F1E and ATP5PB and ATP5MC3 and ATP5ME and ATP5PF and ATP5PO and ATP5MF) or (ATP5PD and ATP5MG and ATP5MGL and DMAC2L and NSF and ATP5F1A and ATP5F1B and ATP5F1C and ATP5F1D and ATP5F1E and ATP5PB and ATP5MC3 and ATP5ME and ATP5PF and ATP5PO and ATP5MF) or (ATP5PD and ATP5MG and ATP5MGL and DMAC2L and NSF and ATP5F1A and ATP5F1B and ATP5F1C and ATP5F1D and ATP5F1E and ATP5PB and ATP5MC3 and ATP5ME and ATP5PF and ATP5PO and ATP5MF) or (ATP5PD and ATP5MG and ATP5MGL and DMAC2L and NSF and ATP5F1A and ATP5F1B and ATP5F1C and ATP5F1D and ATP5F1E and ATP5PB and ATP5MC3 and ATP5ME and ATP5PF and ATP5PO and ATP5MF) or (ATP5PD and ATP5MG and ATP5MGL and DMAC2L and NSF and ATP5F1A and ATP5F1B and ATP5F1C and ATP5F1D and ATP5F1E and ATP5PB and ATP5MC3 and ATP5ME and ATP5PF and ATP5PO and ATP5MF) or (ATP5PD and ATP5MG and ATP5MGL and DMAC2L and NSF and ATP5F1A and ATP5F1B and ATP5F1C and ATP5F1D and ATP5F1E and ATP5PB and ATP5MC3 and ATP5ME and ATP5PF and ATP5PO and ATP5MF) or (ATP5PD and ATP5MG and ATP5MGL and DMAC2L and NSF and ATP5F1A and ATP5F1B and ATP5F1C and ATP5F1D and ATP5F1E and ATP5PB and ATP5MC3 and ATP5ME and ATP5PF and ATP5PO and ATP5MF) or (ATP5PD and ATP5MG and ATP5MGL and DMAC2L and NSF and ATP5F1A and ATP5F1B and ATP5F1C and ATP5F1D and ATP5F1E and ATP5PB and ATP5MC3 and ATP5ME and ATP5PF and ATP5PO and ATP5MF) or (ATP5PD and ATP5MG and ATP5MGL and DMAC2L and NSF and ATP5F1A and ATP5F1B and ATP5F1C and ATP5F1D and ATP5F1E and ATP5PB and ATP5MC3 and ATP5ME and ATP5PF and ATP5PO and ATP5MF) or (ATP5PD and ATP5MG and ATP5MGL and DMAC2L and NSF and ATP5F1A and ATP5F1B and ATP5F1C and ATP5F1D and ATP5F1E and ATP5PB and ATP5MC3 and ATP5ME and ATP5PF and ATP5PO and ATP5MF) or (ATP5PD and ATP5MG and ATP5MGL and DMAC2L and NSF and ATP5F1A and ATP5F1B and ATP5F1C and ATP5F1D and ATP5F1E and ATP5PB and ATP5MC3 and ATP5ME and ATP5PF and ATP5PO and ATP5MF) or (ATP5PD and ATP5MG and ATP5MGL and DMAC2L and NSF and ATP5F1A and ATP5F1B and ATP5F1C and ATP5F1D and ATP5F1E and ATP5PB and ATP5MC3 and ATP5ME and ATP5PF and ATP5PO and ATP5MF) or (ATP5PD and ATP5MG and ATP5MGL and DMAC2L and NSF and ATP5F1A and ATP5F1B and ATP5F1C and ATP5F1D and ATP5F1E and ATP5PB and ATP5MC3 and ATP5ME and ATP5PF and ATP5PO and ATP5MF) or (ATP5PD and ATP5MG and ATP5MGL and DMAC2L and NSF and ATP5F1A and ATP5F1B and ATP5F1C and ATP5F1D and ATP5F1E and ATP5PB and ATP5MC3 and ATP5ME and ATP5PF and ATP5PO and ATP5MF) or (ATP5PD and ATP5MG and ATP5MGL and DMAC2L and NSF and ATP5F1A and ATP5F1B and ATP5F1C and ATP5F1D and ATP5F1E and ATP5PB and ATP5MC3 and ATP5ME and ATP5PF and ATP5PO and ATP5MF) or (ATP5PD and ATP5MG and ATP5MGL and DMAC2L and NSF and ATP5F1A and ATP5F1B and ATP5F1C and ATP5F1D and ATP5F1E and ATP5PB and ATP5MC3 and ATP5ME and ATP5PF and ATP5PO and ATP5MF) or (ATP5PD and ATP5MG and ATP5MGL and DMAC2L and NSF and ATP5F1A and ATP5F1B and ATP5F1C and ATP5F1D and ATP5F1E and ATP5PB and ATP5MC3 and ATP5ME and ATP5PF and ATP5PO and ATP5MF) or (ATP5PD and ATP5MG and ATP5MGL and DMAC2L and NSF and ATP5F1A and ATP5F1B and ATP5F1C and ATP5F1D and ATP5F1E and ATP5PB and ATP5MC3 and ATP5ME and ATP5PF and ATP5PO and ATP5MF) or (ATP5PD and ATP5MG and ATP5MGL and DMAC2L and NSF and ATP5F1A and ATP5F1B and ATP5F1C and ATP5F1D and ATP5F1E and ATP5PB and ATP5MC3 and ATP5ME and ATP5PF and ATP5PO and ATP5MF) or (ATP5PD and ATP5MG and ATP5MGL and DMAC2L and NSF and ATP5F1A and ATP5F1B and ATP5F1C and ATP5F1D and ATP5F1E and ATP5PB and ATP5MC3 and ATP5ME and ATP5PF and ATP5PO and ATP5MF) or (ATP5PD and ATP5MG and ATP5MGL and DMAC2L and NSF and ATP5F1A and ATP5F1B and ATP5F1C and ATP5F1D and ATP5F1E and ATP5PB and ATP5MC3 and ATP5ME and ATP5PF and ATP5PO and ATP5MF) or (ATP5PD and ATP5MG and ATP5MGL and DMAC2L and NSF and ATP5F1A and ATP5F1B and ATP5F1C and ATP5F1D and ATP5F1E and ATP5PB and ATP5MC3 and ATP5ME and ATP5PF and ATP5PO and ATP5MF) or (ATP5PD and ATP5MG and ATP5MGL and DMAC2L and NSF and ATP5F1A and ATP5F1B and ATP5F1C and ATP5F1D and ATP5F1E and ATP5PB and ATP5MC3 and ATP5ME and ATP5PF and ATP5PO and ATP5MF) or (ATP5PD and ATP5MG and ATP5MGL and DMAC2L and NSF and ATP5F1A and ATP5F1B and ATP5F1C and ATP5F1D and ATP5F1E and ATP5PB and ATP5MC3 and ATP5ME and ATP5PF and ATP5PO and ATP5MF) or (ATP5PD and ATP5MG and ATP5MGL and DMAC2L and NSF and ATP5F1A and ATP5F1B and ATP5F1C and ATP5F1D and ATP5F1E and ATP5PB and ATP5MC3 and ATP5ME and ATP5PF and ATP5PO and ATP5MF) or (ATP5PD and ATP5MG and ATP5MGL and DMAC2L and NSF and ATP5F1A and ATP5F1B and ATP5F1C and ATP5F1D and ATP5F1E and ATP5PB and ATP5MC3 and ATP5ME and ATP5PF and ATP5PO and ATP5MF) or (ATP5PD and ATP5MG and ATP5MGL and DMAC2L and NSF and ATP5F1A and ATP5F1B and ATP5F1C and ATP5F1D and ATP5F1E and ATP5PB and ATP5MC3 and ATP5ME and ATP5PF and ATP5PO and ATP5MF) or (ATP5PD and ATP5MG and ATP5MGL and DMAC2L and NSF and ATP5F1A and ATP5F1B and ATP5F1C and ATP5F1D and ATP5F1E and ATP5PB and ATP5MC3 and ATP5ME and ATP5PF and ATP5PO and ATP5MF) or (ATP5PD and ATP5MG and ATP5MGL and DMAC2L and NSF and ATP5F1A and ATP5F1B and ATP5F1C and ATP5F1D and ATP5F1E and ATP5PB and ATP5MC3 and ATP5ME and ATP5PF and ATP5PO and ATP5MF) or (ATP5PD and ATP5MG and ATP5MGL and DMAC2L and NSF and ATP5F1A and ATP5F1B and ATP5F1C and ATP5F1D and ATP5F1E and ATP5PB and ATP5MC3 and ATP5ME and ATP5PF and ATP5PO and ATP5MF) or (ATP5PD and ATP5MG and ATP5MGL and DMAC2L and NSF and ATP5F1A and ATP5F1B and ATP5F1C and ATP5F1D and ATP5F1E and ATP5PB and ATP5MC3 and ATP5ME and ATP5PF and ATP5PO and ATP5MF) or (ATP5PD and ATP5MG and ATP5MGL and DMAC2L and NSF and ATP5F1A and ATP5F1B and ATP5F1C and ATP5F1D and ATP5F1E and ATP5PB and ATP5MC3 and ATP5ME and ATP5PF and ATP5PO and ATP5MF) or (ATP5PD and ATP5MG and ATP5MGL and DMAC2L and NSF and ATP5F1A and ATP5F1B and ATP5F1C and ATP5F1D and ATP5F1E and ATP5PB and ATP5MC3 and ATP5ME and ATP5PF and ATP5PO and ATP5MF) or (ATP5PD and ATP5MG and ATP5MGL and DMAC2L and NSF and ATP5F1A and ATP5F1B and ATP5F1C and ATP5F1D and ATP5F1E and ATP5PB and ATP5MC3 and ATP5ME and ATP5PF and ATP5PO and ATP5MF) or (ATP5PD and ATP5MG and ATP5MGL and DMAC2L and NSF and ATP5F1A and ATP5F1B and ATP5F1C and ATP5F1D and ATP5F1E and ATP5PB and ATP5MC1 and ATP5ME and ATP5PF and ATP5PO and ATP5MF) or (ATP5PD and ATP5MG and ATP5MGL and DMAC2L and NSF and ATP5F1A and ATP5F1B and ATP5F1C and ATP5F1D and ATP5F1E and ATP5PB and ATP5MC1 and ATP5ME and ATP5PF and ATP5PO and ATP5MF) or (ATP5PD and ATP5MG and ATP5MGL and DMAC2L and NSF and ATP5F1A and ATP5F1B and ATP5F1C and ATP5F1D and ATP5F1E and ATP5PB and ATP5MC1 and ATP5ME and ATP5PF and ATP5PO and ATP5MF) or (ATP5PD and ATP5MG and ATP5MGL and DMAC2L and NSF and ATP5F1A and ATP5F1B and ATP5F1C and ATP5F1D and ATP5F1E and ATP5PB and ATP5MC1 and ATP5ME and ATP5PF and ATP5PO and ATP5MF) or (ATP5PD and ATP5MG and ATP5MGL and DMAC2L and NSF and ATP5F1A and ATP5F1B and ATP5F1C and ATP5F1D and ATP5F1E and ATP5PB and ATP5MC1 and ATP5ME and ATP5PF and ATP5PO and ATP5MF) or (ATP5PD and ATP5MG and ATP5MGL and DMAC2L and NSF and ATP5F1A and ATP5F1B and ATP5F1C and ATP5F1D and ATP5F1E and ATP5PB and ATP5MC1 and ATP5ME and ATP5PF and ATP5PO and ATP5MF) or (ATP5PD and ATP5MG and ATP5MGL and DMAC2L and NSF and ATP5F1A and ATP5F1B and ATP5F1C and ATP5F1D and ATP5F1E and ATP5PB and ATP5MC1 and ATP5ME and ATP5PF and ATP5PO and ATP5MF) or (ATP5PD and ATP5MG and ATP5MGL and DMAC2L and NSF and ATP5F1A and ATP5F1B and ATP5F1C and ATP5F1D and ATP5F1E and ATP5PB and ATP5MC1 and ATP5ME and ATP5PF and ATP5PO and ATP5MF) or (ATP5PD and ATP5MG and ATP5MGL and DMAC2L and NSF and ATP5F1A and ATP5F1B and ATP5F1C and ATP5F1D and ATP5F1E and ATP5PB and ATP5MC1 and ATP5ME and ATP5PF and ATP5PO and ATP5MF) or (ATP5PD and ATP5MG and ATP5MGL and DMAC2L and NSF and ATP5F1A and ATP5F1B and ATP5F1C and ATP5F1D and ATP5F1E and ATP5PB and ATP5MC1 and ATP5ME and ATP5PF and ATP5PO and ATP5MF) or (ATP5PD and ATP5MG and ATP5MGL and DMAC2L and NSF and ATP5F1A and ATP5F1B and ATP5F1C and ATP5F1D and ATP5F1E and ATP5PB and ATP5MC1 and ATP5ME and ATP5PF and ATP5PO and ATP5MF) or (ATP5PD and ATP5MG and ATP5MGL and DMAC2L and NSF and ATP5F1A and ATP5F1B and ATP5F1C and ATP5F1D and ATP5F1E and ATP5PB and ATP5MC1 and ATP5ME and ATP5PF and ATP5PO and ATP5MF) or (ATP5PD and ATP5MG and ATP5MGL and DMAC2L and NSF and ATP5F1A and ATP5F1B and ATP5F1C and ATP5F1D and ATP5F1E and ATP5PB and ATP5MC1 and ATP5ME and ATP5PF and ATP5PO and ATP5MF) or (ATP5PD and ATP5MG and ATP5MGL and DMAC2L and NSF and ATP5F1A and ATP5F1B and ATP5F1C and ATP5F1D and ATP5F1E and ATP5PB and ATP5MC1 and ATP5ME and ATP5PF and ATP5PO and ATP5MF) or (ATP5PD and ATP5MG and ATP5MGL and DMAC2L and NSF and ATP5F1A and ATP5F1B and ATP5F1C and ATP5F1D and ATP5F1E and ATP5PB and ATP5MC1 and ATP5ME and ATP5PF and ATP5PO and ATP5MF) or (ATP5PD and ATP5MG and ATP5MGL and DMAC2L and NSF and ATP5F1A and ATP5F1B and ATP5F1C and ATP5F1D and ATP5F1E and ATP5PB and ATP5MC1 and ATP5ME and ATP5PF and ATP5PO and ATP5MF) or (ATP5PD and ATP5MG and ATP5MGL and DMAC2L and NSF and ATP5F1A and ATP5F1B and ATP5F1C and ATP5F1D and ATP5F1E and ATP5PB and ATP5MC1 and ATP5ME and ATP5PF and ATP5PO and ATP5MF) or (ATP5PD and ATP5MG and ATP5MGL and DMAC2L and NSF and ATP5F1A and ATP5F1B and ATP5F1C and ATP5F1D and ATP5F1E and ATP5PB and ATP5MC1 and ATP5ME and ATP5PF and ATP5PO and ATP5MF) or (ATP5PD and ATP5MG and ATP5MGL and DMAC2L and NSF and ATP5F1A and ATP5F1B and ATP5F1C and ATP5F1D and ATP5F1E and ATP5PB and ATP5MC1 and ATP5ME and ATP5PF and ATP5PO and ATP5MF) or (ATP5PD and ATP5MG and ATP5MGL and DMAC2L and NSF and ATP5F1A and ATP5F1B and ATP5F1C and ATP5F1D and ATP5F1E and ATP5PB and ATP5MC1 and ATP5ME and ATP5PF and ATP5PO and ATP5MF) or (ATP5PD and ATP5MG and ATP5MGL and DMAC2L and NSF and ATP5F1A and ATP5F1B and ATP5F1C and ATP5F1D and ATP5F1E and ATP5PB and ATP5MC1 and ATP5ME and ATP5PF and ATP5PO and ATP5MF) or (ATP5PD and ATP5MG and ATP5MGL and DMAC2L and NSF and ATP5F1A and ATP5F1B and ATP5F1C and ATP5F1D and ATP5F1E and ATP5PB and ATP5MC1 and ATP5ME and ATP5PF and ATP5PO and ATP5MF) or (ATP5PD and ATP5MG and ATP5MGL and DMAC2L and NSF and ATP5F1A and ATP5F1B and ATP5F1C and ATP5F1D and ATP5F1E and ATP5PB and ATP5MC1 and ATP5ME and ATP5PF and ATP5PO and ATP5MF) or (ATP5PD and ATP5MG and ATP5MGL and DMAC2L and NSF and ATP5F1A and ATP5F1B and ATP5F1C and ATP5F1D and ATP5F1E and ATP5PB and ATP5MC1 and ATP5ME and ATP5PF and ATP5PO and ATP5MF) or (ATP5PD and ATP5MG and ATP5MGL and DMAC2L and NSF and ATP5F1A and ATP5F1B and ATP5F1C and ATP5F1D and ATP5F1E and ATP5PB and ATP5MC1 and ATP5ME and ATP5PF and ATP5PO and ATP5MF) or (ATP5PD and ATP5MG and ATP5MGL and DMAC2L and NSF and ATP5F1A and ATP5F1B and ATP5F1C and ATP5F1D and ATP5F1E and ATP5PB and ATP5MC1 and ATP5ME and ATP5PF and ATP5PO and ATP5MF) or (ATP5PD and ATP5MG and ATP5MGL and DMAC2L and NSF and ATP5F1A and ATP5F1B and ATP5F1C and ATP5F1D and ATP5F1E and ATP5PB and ATP5MC1 and ATP5ME and ATP5PF and ATP5PO and ATP5MF) or (ATP5PD and ATP5MG and ATP5MGL and DMAC2L and NSF and ATP5F1A and ATP5F1B and ATP5F1C and ATP5F1D and ATP5F1E and ATP5PB and ATP5MC1 and ATP5ME and ATP5PF and ATP5PO and ATP5MF) or (ATP5PD and ATP5MG and ATP5MGL and DMAC2L and NSF and ATP5F1A and ATP5F1B and ATP5F1C and ATP5F1D and ATP5F1E and ATP5PB and ATP5MC1 and ATP5ME and ATP5PF and ATP5PO and ATP5MF) or (ATP5PD and ATP5MG and ATP5MGL and DMAC2L and NSF and ATP5F1A and ATP5F1B and ATP5F1C and ATP5F1D and ATP5F1E and ATP5PB and ATP5MC1 and ATP5ME and ATP5PF and ATP5PO and ATP5MF) or (ATP5PD and ATP5MG and ATP5MGL and DMAC2L and NSF and ATP5F1A and ATP5F1B and ATP5F1C and ATP5F1D and ATP5F1E and ATP5PB and ATP5MC2 and ATP5ME and ATP5PF and ATP5PO and ATP5MF) or (ATP5PD and ATP5MG and ATP5MGL and DMAC2L and NSF and ATP5F1A and ATP5F1B and ATP5F1C and ATP5F1D and ATP5F1E and ATP5PB and ATP5MC2 and ATP5ME and ATP5PF and ATP5PO and ATP5MF) or (ATP5PD and ATP5MG and ATP5MGL and DMAC2L and NSF and ATP5F1A and ATP5F1B and ATP5F1C and ATP5F1D and ATP5F1E and ATP5PB and ATP5MC2 and ATP5ME and ATP5PF and ATP5PO and ATP5MF) or (ATP5PD and ATP5MG and ATP5MGL and DMAC2L and NSF and ATP5F1A and ATP5F1B and ATP5F1C and ATP5F1D and ATP5F1E and ATP5PB and ATP5MC2 and ATP5ME and

Subsystem: Oxidative Phosphorylation